gondoate biosynthesis (anaerobic) in an organism or community that the file does not name
Subsystem of GCA_900106755.1 (dienerlab/2026_strain_course), a genome-scale metabolic model of an organism or community that the file does not name. It holds 75 reactions and 8 genes.

reaction | equation | compartment | EC | gene rule | PMID
Dodecanoyl-[acyl-carrier protein]:malonyl-CoA C-acyltransferase(decarboxylating, oxoacyl- and enoyl-reducing) | H+ + NADH + (2E)-Dodecenoyl-[acp] -> NAD + Dodecanoyl-ACP | cytosol | 2.3.1.85, 2.3.1.86 | FNNN01000009_1_146 or FNNN01000015_1_56 or FNNN01000023_1_63 or FNNN01000042_1_7 | -
dodecanoyl-[acyl-carrier-protein]:malonyl-[acyl-carrier-protein] C-acyltransferase (decarboxylating) | H+ + Dodecanoyl-ACP + Malonyl-acyl-carrierprotein- -> CO2 + 3-oxotetradecanoyl-acp + ACP | cytosol | 2.3.1.85, 2.3.1.86 | FNNN01000001_1_358 or FNNN01000006_1_136 or FNNN01000009_1_146 or FNNN01000016_1_11 or FNNN01000023_1_63 or FNNN01000042_1_7 | -
(3R)-3-Hydroxytetradecanoyl-[acyl-carrier-protein]:NADP+ oxidoreductase | NADP + HMA <-> H+ + NADPH + 3-oxotetradecanoyl-acp | cytosol | 2.3.1.85, 2.3.1.86 | FNNN01000009_1_146 or FNNN01000023_1_63 or FNNN01000042_1_7 | -
(3R)-3-Hydroxybutanoyl-[acyl-carrier-protein] hydro-lyase | (R)-3-Hydroxybutanoyl-[acyl-carrier protein] -> H2O + But-2-enoyl-[acyl-carrier protein] | cytosol | 4.2.1.59 | FNNN01000028_1_4 | -
Butyryl-[acyl-carrier protein]:malonyl-CoA C-acyltransferase(decarboxylating, oxoacyl- and enoyl-reducing) | H+ + NADH + But-2-enoyl-[acyl-carrier protein] -> NAD + Butyryl-ACP | cytosol | 2.3.1.85, 2.3.1.86 | FNNN01000009_1_146 or FNNN01000015_1_56 or FNNN01000023_1_63 or FNNN01000042_1_7 | -
butyryl-[acyl-carrier protein]:malonyl-[acyl-carrier-protein] C-acyltransferase (decarboxylating) | H+ + Butyryl-ACP + Malonyl-acyl-carrierprotein- -> CO2 + 3-Oxohexanoyl-[acp] + ACP | cytosol | 2.3.1.85, 2.3.1.86 | FNNN01000001_1_358 or FNNN01000006_1_136 or FNNN01000009_1_146 or FNNN01000016_1_11 or FNNN01000023_1_63 or FNNN01000042_1_7 | -
(3R)-3-Hydroxyhexanoyl-[acyl-carrier-protein]:NADP+ oxidoreductase | NADP + D-3-Hydroxyhexanoyl-[acp] <-> H+ + NADPH + 3-Oxohexanoyl-[acp] | cytosol | 2.3.1.85, 2.3.1.86 | FNNN01000009_1_146 or FNNN01000023_1_63 or FNNN01000042_1_7 | -
3-hydroxyacyl-[acyl-carrier-protein] dehydratase (n-C4:0) | (R)-3-Hydroxyacyl-[acyl-carrier protein] <-> H2O + But-2-enoyl-[acyl-carrier protein] | cytosol | 4.2.1.59 | FNNN01000028_1_4 | -
(3R)-3-Hydroxybutanoyl-[acyl-carrier-protein] hydro-lyase | D-3-Hydroxyhexanoyl-[acp] <-> H2O + (2E)-Hexenoyl-[acp] | cytosol | 2.3.1.85, 2.3.1.86 | FNNN01000009_1_146 or FNNN01000023_1_63 or FNNN01000028_1_4 or FNNN01000042_1_7 | -
Hexanoyl-[acyl-carrier protein]:malonyl-CoA C-acyltransferase(decarboxylating, oxoacyl- and enoyl-reducing) | H+ + NADH + (2E)-Hexenoyl-[acp] -> NAD + Hexanoyl-ACP | cytosol | 2.3.1.85, 2.3.1.86 | FNNN01000009_1_146 or FNNN01000015_1_56 or FNNN01000023_1_63 or FNNN01000042_1_7 | -
hexanoyl-[acyl-carrier protein]:malonyl-[acyl-carrier-protein] C-acyltransferase (decarboxylating) | H+ + Hexanoyl-ACP + Malonyl-acyl-carrierprotein- -> CO2 + 3-oxooctanoyl-acp + ACP | cytosol | 2.3.1.85, 2.3.1.86 | FNNN01000001_1_358 or FNNN01000006_1_136 or FNNN01000009_1_146 or FNNN01000016_1_11 or FNNN01000023_1_63 or FNNN01000042_1_7 | -
(3R)-3-Hydroxyoctanoyl-[acyl-carrier-protein]:NADP+ oxidoreductase | NADP + (R)-3-Hydroxyoctanoyl-[acyl-carrier protein] <-> H+ + NADPH + 3-oxooctanoyl-acp | cytosol | 2.3.1.85, 2.3.1.86 | FNNN01000009_1_146 or FNNN01000023_1_63 or FNNN01000042_1_7 | -
(3R)-3-Hydroxypalmitoyl-[acyl-carrier-protein] hydro-lyase | R-3-hydroxypalmitoyl-acyl-carrierprotein- <-> H2O + (2E)-Hexadecenoyl-[acp] | cytosol | 2.3.1.85, 2.3.1.86 | FNNN01000009_1_146 or FNNN01000023_1_63 or FNNN01000028_1_4 or FNNN01000042_1_7 | -
Hexadecanoyl-[acyl-carrier protein]:malonyl-CoA C-acyltransferase(decarboxylating, oxoacyl- and enoyl-reducing) | H+ + NADH + (2E)-Hexadecenoyl-[acp] -> NAD + hexadecanoyl-acp | cytosol | 2.3.1.85, 2.3.1.86 | FNNN01000009_1_146 or FNNN01000015_1_56 or FNNN01000023_1_63 or FNNN01000042_1_7 | -
trans hexadecenoyl-[acp] reductase | H+ + NADH + (2E)-Hexadecenoyl-[acp] -> NAD + Palmitoyl-ACP | cytosol | 1.3.1.9 | FNNN01000015_1_56 | -
3-oxoacyl-[acyl-carrier-protein] synthase (n-C18:0) | H+ + Malonyl-acyl-carrierprotein- + Palmitoyl-ACP -> CO2 + ACP + 3-Oxooctadecanoyl-[acyl-carrier protein] | cytosol | 2.3.1.179, 2.3.1.41 | FNNN01000016_1_11 | -
3-oxoacyl-[acyl-carrier-protein] reductase (n-C18:0) | H+ + NADPH + 3-Oxooctadecanoyl-[acyl-carrier protein] <-> NADP + R-3-Hydroxyoctadecanoyl-acyl-carrierprotein- | cytosol | 1.1.1.100 | - | -
3-hydroxyacyl-[acyl-carrier-protein] dehydratase (n-C18:0) | R-3-Hydroxyoctadecanoyl-acyl-carrierprotein- -> H2O + trans-octadec-2-enoyl-[acyl-carrier protein] | cytosol | 4.2.1.59 | FNNN01000028_1_4 | -
(3R)-3-Hydroxybutanoyl-[acyl-carrier-protein] hydro-lyase | (R)-3-Hydroxyoctanoyl-[acyl-carrier protein] -> H2O + (2E)-Octenoyl-[acp] | cytosol | 2.3.1.85, 2.3.1.86 | FNNN01000009_1_146 or FNNN01000023_1_63 or FNNN01000028_1_4 or FNNN01000042_1_7 | -
Octanoyl-[acyl-carrier protein]:malonyl-CoA C-acyltransferase(decarboxylating, oxoacyl- and enoyl-reducing) | H+ + NADH + (2E)-Octenoyl-[acp] -> NAD + Octanoyl-ACP | cytosol | 2.3.1.85, 2.3.1.86 | FNNN01000009_1_146 or FNNN01000015_1_56 or FNNN01000023_1_63 or FNNN01000042_1_7 | -
Octanoyl-[acyl-carrier protein]:malonyl-[acyl-carrier-protein] C-acyltransferase (decarboxylating) | H+ + Octanoyl-ACP + Malonyl-acyl-carrierprotein- -> CO2 + 3-oxodecanoyl-acp + ACP | cytosol | 2.3.1.85, 2.3.1.86 | FNNN01000001_1_358 or FNNN01000006_1_136 or FNNN01000009_1_146 or FNNN01000016_1_11 or FNNN01000023_1_63 or FNNN01000042_1_7 | -
(3R)-3-Hydroxydecanoyl-[acyl-carrier-protein]:NADP+ oxidoreductase | H+ + NADPH + 3-oxodecanoyl-acp -> NADP + (R)-3-Hydroxydecanoyl-[acyl-carrier protein] | cytosol | 2.3.1.85, 2.3.1.86 | FNNN01000009_1_146 or FNNN01000023_1_63 or FNNN01000042_1_7 | -
(3R)-3-Hydroxybutanoyl-[acyl-carrier-protein] hydro-lyase | (R)-3-Hydroxydecanoyl-[acyl-carrier protein] <-> H2O + (2E)-Decenoyl-[acp] | cytosol | 2.3.1.85, 2.3.1.86 | FNNN01000009_1_146 or FNNN01000023_1_63 or FNNN01000028_1_4 or FNNN01000042_1_7 | -
Decanoyl-[acyl-carrier protein]:malonyl-CoA C-acyltransferase(decarboxylating, oxoacyl- and enoyl-reducing) | H+ + NADH + (2E)-Decenoyl-[acp] -> NAD + Decanoyl-ACP | cytosol | 2.3.1.85, 2.3.1.86 | FNNN01000009_1_146 or FNNN01000015_1_56 or FNNN01000023_1_63 or FNNN01000042_1_7 | -
Decanoyl-[acyl-carrier protein]:malonyl-[acyl-carrier-protein] C-acyltransferase (decarboxylating) | H+ + Decanoyl-ACP + Malonyl-acyl-carrierprotein- -> CO2 + 3-oxododecanoyl-acp + ACP | cytosol | 2.3.1.85, 2.3.1.86 | FNNN01000001_1_358 or FNNN01000006_1_136 or FNNN01000009_1_146 or FNNN01000016_1_11 or FNNN01000023_1_63 or FNNN01000042_1_7 | -
(3R)-3-Hydroxydodecanoyl-[acyl-carrier-protein]:NADP+ oxidoreductase | NADP + D-3-Hydroxydodecanoyl-[acp] <-> H+ + NADPH + 3-oxododecanoyl-acp | cytosol | 2.3.1.85, 2.3.1.86 | FNNN01000009_1_146 or FNNN01000023_1_63 or FNNN01000042_1_7 | -
(3R)-3-Hydroxypalmitoyl-[acyl-carrier-protein] hydro-lyase | HMA <-> H2O + (2E)-Tetradecenoyl-[acp] | cytosol | 2.3.1.85, 2.3.1.86 | FNNN01000009_1_146 or FNNN01000023_1_63 or FNNN01000028_1_4 or FNNN01000042_1_7 | -
Tetradecanoyl-[acyl-carrier protein]:malonyl-CoA C-acyltransferase(decarboxylating, oxoacyl- and enoyl-reducing) | H+ + NADH + (2E)-Tetradecenoyl-[acp] -> NAD + Myristoyl-ACP | cytosol | 2.3.1.85, 2.3.1.86 | FNNN01000009_1_146 or FNNN01000015_1_56 or FNNN01000023_1_63 or FNNN01000042_1_7 | -
Tetradecanoyl-[acyl-carrier protein]:malonyl-[acyl-carrier-protein] C-acyltransferase (decarboxylating) | H+ + Myristoyl-ACP + Malonyl-acyl-carrierprotein- -> CO2 + 3-oxohexadecanoyl-acp + ACP | cytosol | 2.3.1.85, 2.3.1.86 | FNNN01000001_1_358 or FNNN01000006_1_136 or FNNN01000009_1_146 or FNNN01000016_1_11 or FNNN01000023_1_63 or FNNN01000042_1_7 | -
(3R)-3-Hydroxypalmitoyl-[acyl-carrier-protein]:NADP+ oxidoreductase | NADP + R-3-hydroxypalmitoyl-acyl-carrierprotein- <-> H+ + NADPH + 3-oxohexadecanoyl-acp | cytosol | 2.3.1.85, 2.3.1.86 | FNNN01000009_1_146 or FNNN01000023_1_63 or FNNN01000042_1_7 | -
(3R)-3-Hydroxybutanoyl-[acyl-carrier protein]:NADP+ oxidoreductase | NADP + (R)-3-Hydroxybutanoyl-[acyl-carrier protein] <-> H+ + NADPH + Acetoacetyl-ACP | cytosol | 2.3.1.85, 2.3.1.86 | FNNN01000009_1_146 or FNNN01000023_1_63 or FNNN01000042_1_7 | -
Acyl-[acyl-carrier-protein]:malonyl-[acyl-carrier-protein] C-acyltransferase (decarboxylating) | H+ + Malonyl-acyl-carrierprotein- + Acetyl-ACP -> CO2 + Acetoacetyl-ACP + ACP | cytosol | 2.3.1.85, 2.3.1.86 | FNNN01000001_1_358 or FNNN01000006_1_136 or FNNN01000009_1_146 or FNNN01000016_1_11 or FNNN01000023_1_63 or FNNN01000042_1_7 | -
4-methyl-3-oxo-hexanoyl-ACP:NADP+ oxidoreductase | H+ + NADPH + 4-methyl-3-oxo-hexanoyl-ACP <-> NADP + 4-methyl-3-hydroxy-hexanoyl-ACP | cytosol | 1.1.1.100 | - | -
6-methyl-3-oxo-octanoyl-ACP:NADP+ oxidoreductase | H+ + NADPH + 6-methyl-3-oxo-octanoyl-ACP <-> NADP + 6-methyl-3-hydroxy-octanoyl-ACP | cytosol | 1.1.1.100 | - | -
8-methyl-3-oxo-decanoyl-ACP:NADP+ oxidoreductase | H+ + NADPH + 8-methyl-3-oxo-decanoyl-ACP <-> NADP + 8-methyl-3-hydroxy-decanoyl-ACP | cytosol | 1.1.1.100 | - | -
10-methyl-3-oxo-dodecanoyl-ACP:NADP+ oxidoreductase | H+ + NADPH + 10-methyl-3-oxo-dodecanoyl-ACP <-> NADP + 10-methyl-3-hydroxy-dodecanoyl-ACP | cytosol | 1.1.1.100 | - | -
12-methyl-3-oxo-tetra-decanoyl-ACP:NADP+ oxidoreductase | H+ + NADPH + 12-methyl-3-oxo-tetra-decanoyl-ACP <-> NADP + 12-methyl-3-hydroxy-tetra-decanoyl-ACP | cytosol | 1.1.1.100 | - | -
14-methyl-3-oxo-hexa-decanoyl-ACP:NADP+ oxidoreductase | H+ + NADPH + 14-methyl-3-oxo-hexa-decanoyl-ACP <-> NADP + 14-methyl-3-hydroxy-hexa-decanoyl-ACP | cytosol | 1.1.1.100 | - | -
5-methyl-3-oxo-hexanoyl-ACP:NADP+ oxidoreductase | H+ + NADPH + 5-methyl-3-oxo-hexanoyl-ACP <-> NADP + 5-methyl-3-hydroxy-hexanoyl-ACP | cytosol | 1.1.1.100 | - | -
7-methyl-3-oxo-octanoyl-ACP:NADP+ oxidoreductase | H+ + NADPH + 7-methyl-3-oxo-octanoyl-ACP <-> NADP + 7-methyl-3-hydroxy-octanoyl-ACP | cytosol | 1.1.1.100 | - | -
9-methyl-3-oxo-decanoyl-ACP:NADP+ oxidoreductase | H+ + NADPH + 9-methyl-3-oxo-decanoyl-ACP <-> NADP + 9-methyl-3-hydroxy-decanoyl-ACP | cytosol | 1.1.1.100 | - | -
11-methyl-3-oxo-dodecanoyl-ACP:NADP+ oxidoreductase | H+ + NADPH + 11-methyl-3-oxo-dodecanoyl-ACP <-> NADP + 11-methyl-3-hydroxy-dodecanoyl-ACP | cytosol | 1.1.1.100 | - | -
13-methyl-3-oxo-tetra-decanoyl-ACP:NADP+ oxidoreductase | H+ + NADPH + 13-methyl-3-oxo-tetra-decanoyl-ACP <-> NADP + 13-methyl-3-hydroxy-tetra-decanoyl-ACP | cytosol | 1.1.1.100 | - | -
15-methyl-3-oxo-hexa-decanoyl-ACP:NADP+ oxidoreductase | H+ + NADPH + 15-methyl-3-oxo-hexa-decanoyl-ACP <-> NADP + 15-methyl-3-hydroxy-hexa-decanoyl-ACP | cytosol | 1.1.1.100 | - | -
4-methyl-3-oxo-pentanoyl-ACP:NADP+ oxidoreductase | H+ + NADPH + 4-methyl-3-oxo-pentanoyl-ACP <-> NADP + 4-methyl-3-hydroxy-pentanoyl-ACP | cytosol | 1.1.1.100 | - | -
6-methyl-3-oxo-heptanoyl-ACP:NADP+ oxidoreductase | H+ + NADPH + 6-methyl-3-oxo-heptanoyl-ACP <-> NADP + 6-methyl-3-hydroxy-heptanoyl-ACP | cytosol | 1.1.1.100 | - | -
8-methyl-3-oxo-nonanoyl-ACP:NADP+ oxidoreductase | H+ + NADPH + 8-methyl-3-oxo-nonanoyl-ACP <-> NADP + 8-methyl-3-hydroxy-nonanoyl-ACP | cytosol | 1.1.1.100 | - | -
10-methyl-3-oxo-undecanoyl-ACP:NADP+ oxidoreductase | H+ + NADPH + 10-methyl-3-oxo-undecanoyl-ACP <-> NADP + 10-methyl-3-hydroxy-undecanoyl-ACP | cytosol | 1.1.1.100 | - | -
12-methyl-3-oxo-tridecanoyl-ACP:NADP+ oxidoreductase | H+ + NADPH + 12-methyl-3-oxo-tridecanoyl-ACP <-> NADP + 12-methyl-3-hydroxy-tridecanoyl-ACP | cytosol | 1.1.1.100 | - | -
14-methyl-3-oxo-pentadecanoyl-ACP:NADP+ oxidoreductase | H+ + NADPH + 14-methyl-3-oxo-pentadecanoyl-ACP <-> NADP + 14-methyl-3-hydroxy-pentadecanoyl-ACP | cytosol | 1.1.1.100 | - | -
3-Hydroxyoctodecanoyl-ACP:NADP+ oxidoreductase | H+ + NADPH + 3-Oxooctodecanoyl-ACP <-> NADP + 3-Hydroxyoctodecanoyl-ACP | cytosol | 1.1.1.100 | - | -
acyl-[acyl-carrier-protein]:NAD+ oxidoreductase | H+ + NADH + trans-2,3-Dehydroacyl-[acyl-carrier protein] -> NAD + Acyl-[acyl-carrier protein] | cytosol | 1.3.1.9 | FNNN01000015_1_56 | -
(3R)-3-Hydroxypalmitoyl-[acyl-carrier protein] hydro-lyase | R-3-hydroxypalmitoyl-acyl-carrierprotein- <-> H2O + 2-Hexadecenoyl-[acyl-carrier protein] | cytosol | 4.2.1.59 | FNNN01000028_1_4 | -
rxn07579 | H+ + NADH + (2E)-Octadecenoyl-[acp] -> NAD + Stearoyl-[acyl-carrier protein] | cytosol | 1.3.1.9 | FNNN01000015_1_56 | -
3-oxoacyl-[acyl-carrier-protein] synthase (n-C12:1) | H+ + Malonyl-acyl-carrierprotein- + cis-dec-3-enoyl-[acyl-carrier protein] -> CO2 + ACP + 3-oxo-cis-dodec-5-enoyl-[acyl-carrier protein] | cytosol | 2.3.1.179, 2.3.1.41 | FNNN01000016_1_11 | -
3-oxoacyl-[acyl-carrier-protein] reductase (n-C12:1) | H+ + NADPH + 3-oxo-cis-dodec-5-enoyl-[acyl-carrier protein] <-> NADP + (R)-3-hydroxy-cis-dodec-5-enoyl-[acyl-carrier protein] | cytosol | 1.1.1.100 | - | -
3-hydroxyacyl-[acyl-carrier-protein] dehydratase (n-C12:1) | (R)-3-hydroxy-cis-dodec-5-enoyl-[acyl-carrier protein] -> H2O + trans-3-cis-5-dodecenoyl-[acyl-carrier protein] | cytosol | 4.2.1.59 | FNNN01000028_1_4 | -
enoyl-[acyl-carrier-protein] reductase (NADH) (n-C12:1) | H+ + NADH + trans-3-cis-5-dodecenoyl-[acyl-carrier protein] <-> NAD + cis-dodec-5-enoyl-[acyl-carrier protein] | cytosol | 1.3.1.9 | FNNN01000015_1_56 | -
3-oxoacyl-[acyl-carrier-protein] synthase (n-C14:1) | H+ + Malonyl-acyl-carrierprotein- + cis-dodec-5-enoyl-[acyl-carrier protein] -> CO2 + ACP + 3-oxo-cis-myristol-7-eoyl-[acyl-carrier protein] | cytosol | 2.3.1.179, 2.3.1.41 | FNNN01000016_1_11 | -
3-oxoacyl-[acyl-carrier-protein] reductase (n-C14:1) | H+ + NADPH + 3-oxo-cis-myristol-7-eoyl-[acyl-carrier protein] <-> NADP + (R)-3-hydroxy-cis-myristol-7-eoyl-[acyl-carrier protein] | cytosol | 1.1.1.100 | - | -
3-hydroxyacyl-[acyl-carrier-protein] dehydratase (n-C14:1) | (R)-3-hydroxy-cis-myristol-7-eoyl-[acyl-carrier protein] -> H2O + trans-3-cis-7-myristoleoyl-[acyl-carrier protein] | cytosol | 4.2.1.59 | FNNN01000028_1_4 | -
enoyl-[acyl-carrier-protein] reductase (NADH) (n-C14:1) | H+ + NADH + trans-3-cis-7-myristoleoyl-[acyl-carrier protein] <-> NAD + Tetradecenoyl-ACP | cytosol | 1.3.1.9 | FNNN01000015_1_56 | -
3-oxoacyl-[acyl-carrier-protein] synthase (n-C16:1) | H+ + Malonyl-acyl-carrierprotein- + Tetradecenoyl-ACP -> CO2 + ACP + 3-oxo-cis-palm-9-eoyl-[acyl-carrier protein] | cytosol | 2.3.1.179, 2.3.1.41 | FNNN01000016_1_11 | -
3-oxoacyl-[acyl-carrier-protein] reductase (n-C16:1) | H+ + NADPH + 3-oxo-cis-palm-9-eoyl-[acyl-carrier protein] <-> NADP + (R)-3-hydroxy-cis-palm-9-eoyl-[acyl-carrier protein] | cytosol | 1.1.1.100 | - | -
3-hydroxyacyl-[acyl-carrier-protein] dehydratase (n-C16:1) | (R)-3-hydroxy-cis-palm-9-eoyl-[acyl-carrier protein] -> H2O + trans-3-cis-9-palmitoleoyl-[acyl-carrier protein] | cytosol | 4.2.1.59 | FNNN01000028_1_4 | -
enoyl-[acyl-carrier-protein] reductase (NADH) (n-C16:1) | H+ + NADH + trans-3-cis-9-palmitoleoyl-[acyl-carrier protein] <-> NAD + Hexadecenoyl-ACP | cytosol | 1.3.1.9 | FNNN01000015_1_56 | -
3-oxoacyl-[acyl-carrier-protein] synthase (n-C18:1) | H+ + Malonyl-acyl-carrierprotein- + Hexadecenoyl-ACP -> CO2 + ACP + 3-oxo-cis-vacc-11-enoyl-[acyl-carrier protein] | cytosol | 2.3.1.179, 2.3.1.41 | FNNN01000016_1_11 | -
3-oxoacyl-[acyl-carrier-protein] reductase (n-C18:1) | H+ + NADPH + 3-oxo-cis-vacc-11-enoyl-[acyl-carrier protein] <-> NADP + (R)-3-hydroxy-cis-vacc-11-enoyl-[acyl-carrier protein] | cytosol | 1.1.1.100 | - | -
3-hydroxyacyl-[acyl-carrier-protein] dehydratase (n-C18:1) | (R)-3-hydroxy-cis-vacc-11-enoyl-[acyl-carrier protein] -> H2O + trans-3-cis-11-vacceoyl-[acyl-carrier protein] | cytosol | 4.2.1.59 | FNNN01000028_1_4 | -
enoyl-[acyl-carrier-protein] reductase (NADH) (n-C18:1) | H+ + NADH + trans-3-cis-11-vacceoyl-[acyl-carrier protein] <-> NAD + Octadecenoyl-ACP | cytosol | 1.3.1.9 | FNNN01000015_1_56 | -
b-ketoacyl synthetase (Iso-C14:0) | 12 H+ + 8 NADPH + 4 Malonyl-acyl-carrierprotein- + Iso-C6:0 ACP -> 4 CO2 + 4 H2O + 8 NADP + 4 ACP + Iso-C14:0 ACP | cytosol | 2.3.1.179, 2.3.1.41 | FNNN01000016_1_11 | -
b-ketoacyl synthetase (Iso-C15:0) | 12 H+ + 8 NADPH + 4 Malonyl-acyl-carrierprotein- + Iso-C7:0 ACP -> 4 CO2 + 4 H2O + 8 NADP + 4 ACP + iso-C15:0 ACP | cytosol | 2.3.1.179, 2.3.1.41 | FNNN01000016_1_11 | -
b-ketoacyl synthetase (C15:0) | 15 H+ + 10 NADPH + 5 Malonyl-acyl-carrierprotein- + Fatty Acid (n-C5:0 ACP) -> 5 CO2 + 5 H2O + 10 NADP + 5 ACP + pentadecanoyl-ACP (n-C15:0ACP) | cytosol | 2.3.1.179, 2.3.1.41 | FNNN01000016_1_11 | -
b-ketoacyl synthetase (Iso-C16:0) | 15 H+ + 10 NADPH + 5 Malonyl-acyl-carrierprotein- + Iso-C6:0 ACP -> 5 CO2 + 5 H2O + 10 NADP + 5 ACP + Iso-C16:0 ACP | cytosol | 2.3.1.179, 2.3.1.41 | FNNN01000016_1_11 | -
b-ketoacyl synthetase (C17:0) | 18 H+ + 12 NADPH + 6 Malonyl-acyl-carrierprotein- + Fatty Acid (n-C5:0 ACP) -> 6 CO2 + 6 H2O + 12 NADP + 6 ACP + heptadecanoyl-ACP (n-C17:0ACP) | cytosol | 2.3.1.179, 2.3.1.41 | FNNN01000016_1_11 | -